homolactic fermentation in an organism or community that the file does not name
Subsystem of Model Exported from COBRA Toolbox (duartetorreserick/Genome-scale_metabolic_reconstruction), a genome-scale metabolic model of an organism or community that the file does not name. It holds 8 reactions and 44 genes.
The model file names no subsystems; reactions are grouped by the subsystem or pathway that their identifiers have in BiGG, VMH, KEGG or MetaCyc, so a group may be only a fragment of its pathway.

reaction | equation | compartment | EC | gene rule | PMID
ATP:D-glucose 6-phosphotransferase | ATP + D-glucopyranose => H+ + ADP + D-glucopyranose 6-phosphate | cytosol | 2.7.1.1, 2.7.1.2 | G_PHVUL.003G231300 or G_PHVUL.011G023700 or G_PHVUL.001G007000 or G_PHVUL.002G034000 | -
beta-D-Glucose 6-phosphate ketol-isomerase | D-glucopyranose 6-phosphate <=> beta-D-fructofuranose 6-phosphate | cytosol | 5.3.1.9 | G_PHVUL.009G057500 or G_PHVUL.009G143550 or G_PHVUL.008G180200 or G_PHVUL.004G023500 | -
ATP:pyruvate O2-phosphotransferase | H+ + ADP + phosphoenolpyruvate => ATP + pyruvate | cytosol | 2.7.1.40 | G_PHVUL.010G076400 or G_PHVUL.004G000800 or G_PHVUL.004G078400 or G_PHVUL.004G101700 or G_PHVUL.007G047600 or G_PHVUL.007G110900 or G_PHVUL.007G077700 or G_PHVUL.007G224500 or G_PHVUL.007G106100 or G_PHVUL.007G244900 or G_PHVUL.001G185200 or G_PHVUL.002G005600 or G_PHVUL.002G101300 | -
2-Phospho-D-glycerate 2,3-phosphomutase | 2-phospho-D-glycerate <=> 3-phospho-D-glycerate | cytosol | 5.4.2.11 | G_PHVUL.002G261600 or G_PHVUL.007G182800 or G_PHVUL.004G070300 or G_PHVUL.008G171600 or G_PHVUL.009G029000 | -
ATP:3-phospho-D-glycerate 1-phosphotransferase | ATP + 3-phospho-D-glycerate <=> ADP + 3-phospho-D-glyceroyl-phosphate | cytosol | 2.7.2.3 | G_PHVUL.005G050800 or G_PHVUL.005G050700 or G_PHVUL.004G065300 | -
D-Glyceraldehyde-3-phosphate:NAD+ oxidoreductase(phosphorylating) | phosphate + NAD+ + D-glyceraldehyde 3-phosphate <=> H+ + NADH + 3-phospho-D-glyceroyl-phosphate | cytosol | 1.2.1.12 | G_PHVUL.009G168500 or G_PHVUL.009G168400 or G_PHVUL.005G059200 or G_PHVUL.004G057600 or G_PHVUL.004G057700 or G_PHVUL.001G098100 or G_PHVUL.001G259000 | -
1,6-Diphosphofructose aldolase | beta-D-fructose 1,6-bisphosphate <=> glycerone phosphate + D-glyceraldehyde 3-phosphate | cytosol | 4.1.2.13 | G_PHVUL.009G003100 or G_PHVUL.011G039100 or G_PHVUL.008G189200 or G_PHVUL.008G282000 or G_PHVUL.007G033800 or G_PHVUL.007G222900 | -
D-Glyceraldehyde-3-phosphate ketol-isomerase | D-glyceraldehyde 3-phosphate <=> glycerone phosphate | cytosol | 5.3.1.1 | G_PHVUL.001G181000 or G_PHVUL.L005643 | -

Genes: G_PHVUL.003G231300, G_PHVUL.011G023700, G_PHVUL.001G007000, G_PHVUL.002G034000, G_PHVUL.010G076400, G_PHVUL.004G000800, G_PHVUL.004G078400, G_PHVUL.004G101700, G_PHVUL.007G047600, G_PHVUL.007G110900, G_PHVUL.007G077700, G_PHVUL.007G224500, G_PHVUL.007G106100, G_PHVUL.007G244900, G_PHVUL.001G185200, G_PHVUL.002G005600, G_PHVUL.002G101300, G_PHVUL.009G168500, G_PHVUL.009G168400, G_PHVUL.005G059200, G_PHVUL.004G057600, G_PHVUL.004G057700, G_PHVUL.001G098100, G_PHVUL.001G259000, G_PHVUL.005G050800, G_PHVUL.005G050700, G_PHVUL.004G065300, G_PHVUL.001G181000, G_PHVUL.L005643, G_PHVUL.002G261600, G_PHVUL.007G182800, G_PHVUL.004G070300, G_PHVUL.008G171600, G_PHVUL.009G029000, G_PHVUL.009G003100, G_PHVUL.011G039100, G_PHVUL.008G189200, G_PHVUL.008G282000, G_PHVUL.007G033800, G_PHVUL.007G222900, G_PHVUL.009G057500, G_PHVUL.009G143550, G_PHVUL.008G180200, G_PHVUL.004G023500